Path2Models BMID000000141752: Tetracycline biosynthesis
Organism: Propionibacterium acnes TypeIA2 P.acn17
1 reaction and 1 gene.
The model assigns no subsystems; reactions are grouped by the KEGG pathway of their KEGG reaction, so a group may be only a fragment of its pathway. Arrows are two-way because the pipeline did not curate directions.

1. Acetyl-CoA:carbon-dioxide ligase (ADP-forming) (MNXR358_i), EC 6.4.1.2
   H(+) + malonyl-CoA(5-) + ADP + phosphate <=> acetyl-CoA(4-) + ATP + bicarbonate  (intracellular)
   Genes: TIA2EST22_08440
   KEGG R00742